Generated by homology with MetaCyc database (JunGeng/Microbiota-D3): peptidoglycan biosynthesis II (staphylococci)
Organism: Lactobacillus ultunensis DSM 16047
3 reactions and 5 genes.

reaction | equation | compartment | EC | gene rule | PMID
UDP-N-acetylmuramoyl-L-alanyl-D-glutamyl-meso-2,6-diaminopimelyl-D-alanyl-D-alanine:di-trans,poly-cis-undecaprenyl phosphate phospho-N-acetylmuramoyl-pentapeptide-transferase | UDP-N-acetyl-alpha-D-muramoyl-L-alanyl-gamma-D-glutamyl-L-lysyl-D-alanyl-D-alanine + di-trans,octa-cis-undecaprenyl phosphate ⇌ undecaprenyl-diphospho-N-acetylmuramoyl-L-alanyl-gamma-D-glutamyl-L-lysyl- D-alanyl-D-alanine + UMP | system | 2.7.8.13 | WP_007125385.1 | -
peptidoglycan glycosyltransferase | 2 ditrans,octacis-undecaprenyldiphospho-N-acetyl-(N-acetylglucosaminyl)muramoyl-L-alanyl-gamma-D-isoglutaminyl-L-lysyl-(glycyl)5-D-alanyl-D-alanine → a peptidoglycan dimer (S. aureus) + H+ + di-trans,octa-cis-undecaprenyl diphosphate | system | 2.4.1.129 | WP_007126229.1 or WP_007126577.1 | -
peptidoglycan DD transpeptidase | 2 a peptidoglycan dimer (S. aureus) → a peptidoglycan with D,D cross-link (S. aureus) + D-alanine | system | 3.4.16.4 | WP_007125384.1 or WP_007126229.1 or WP_007126515.1 or WP_007126577.1 | -

Genes: WP_007125385.1, WP_007126229.1, WP_007126577.1, WP_007125384.1, WP_007126515.1